One subsystem of KBase model GCF_000092645.1, a genome-scale metabolic model of Thermobispora bispora DSM 43833: 60 reactions and 50 genes.
The model file names no subsystems; reactions are grouped by the subsystem or pathway that their identifiers have in BiGG, VMH, KEGG or MetaCyc, so a group may be only a fragment of its pathway.

reaction | equation | compartment | EC | gene rule | PMID
ATP:AMP phosphotransferase | ATP + AMP + H+ <=> 2 ADP | cytosol | 2.7.4.3 | TBIS_RS02915 | -
1-(5-Phospho-D-ribosyl)-5-amino-4-imidazolecarboxylate carboxy-lyase | H+ + 5'-Phosphoribosyl-4-carboxy-5-aminoimidazole => CO2 + AIR | cytosol | 4.1.1.21 | (TBIS_RS03560 and TBIS_RS03565) or TBIS_RS03560 or TBIS_RS03565 | -
2-(Formamido)-N1-(5-phosphoribosyl)acetamidine cyclo-ligase (ADP-forming) | ATP + 5'-Phosphoribosylformylglycinamidine <=> ADP + Phosphate + H+ + AIR | cytosol | 6.3.3.1 | TBIS_RS16635 | -
2'-Deoxyguanosine 5'-monophosphate phosphohydrolase | H2O + dGMP => Phosphate + Deoxyguanosine | cytosol | 3.1.3.5 | TBIS_RS02265 | -
dGTP triphosphohydrolase | H2O + dGTP <=> Deoxyguanosine + Triphosphate | cytosol | 3.1.5.1 | TBIS_RS05920 | -
Deoxyguanosine:orthophosphate ribosyltransferase | Phosphate + Deoxyguanosine <=> Guanine + deoxyribose-1-phosphate | cytosol | 2.4.2.1, 2.4.2.4 | TBIS_RS03440 and TBIS_RS13320 | -
guanosine:phosphate alpha-D-ribosyltransferase | Phosphate + Guanosine <=> Guanine + Ribose 1-phosphate | cytosol | 2.4.2.1, 2.4.2.15 | TBIS_RS03440 and TBIS_RS13320 | -
GMP:diphosphate 5-phospho-alpha-D-ribosyltransferase | PRPP + Guanine => PPi + H+ + GMP | cytosol | 2.4.2.22, 2.4.2.7, 2.4.2.8 | TBIS_RS17175 | -
Guanosine 5'-monophosphate phosphohydrolase | H2O + GMP => Phosphate + Guanosine | cytosol | 3.1.3.5 | TBIS_RS02265 | -
Guanosine ribohydrolase | H2O + Guanosine <=> D-Ribose + Guanine | cytosol | 3.2.2.1, 3.2.2.8 | TBIS_RS12825 | -
Adenosine ribohydrolase | H2O + Adenosine <=> D-Ribose + Adenine | cytosol | 3.2.2.1, 3.2.2.7, 3.2.2.8 | TBIS_RS12825 | -
Xanthosine ribohydrolase | H2O + Xanthosine <=> D-Ribose + XAN | cytosol | 3.2.2.1, 3.2.2.8 | TBIS_RS12825 | -
Inosine ribohydrolase | H2O + Inosine <=> D-Ribose + HYXN | cytosol | 3.2.2.1, 3.2.2.2, 3.2.2.8 | TBIS_RS12825 | -
IMP:diphosphate phospho-D-ribosyltransferase | PRPP + HYXN => PPi + H+ + IMP | cytosol | 2.4.2.8 | TBIS_RS17175 | -
IMP:L-aspartate ligase (GDP-forming) | GTP + L-Aspartate + IMP => Phosphate + GDP + 2 H+ + Adenylosuccinate | cytosol | 6.3.4.4 | TBIS_RS00895 | -
N6-(1,2-dicarboxyethyl)AMP AMP-lyase (fumarate-forming) | Adenylosuccinate <=> AMP + Fumarate | cytosol | 4.3.2.2 | TBIS_RS08865 | -
1-(5'-Phosphoribosyl)-5-amino-4-(N-succinocarboxamide)-imidazole AMP-lyase | SAICAR <=> H+ + Fumarate + AICAR | cytosol | 4.3.2.2 | TBIS_RS08865 | -
10-Formyltetrahydrofolate:5'-phosphoribosyl-5-amino-4-imidazolecarboxamide formyltransferase | 10-Formyltetrahydrofolate + AICAR <=> Tetrahydrofolate + FAICAR | cytosol | 2.1.2.3 | TBIS_RS03305 | -
10-Formyltetrahydrofolate:5'-phosphoribosylglycinamide formyltransferase | 10-Formyltetrahydrofolate + GAR <=> H+ + Tetrahydrofolate + N-Formyl-GAR | cytosol | 2.1.2.2 | TBIS_RS03300 | -
5'-Phosphoribosylformylglycinamide:L-glutamine amido-ligase (ADP-forming) | H2O + ATP + L-Glutamine + N-Formyl-GAR => ADP + Phosphate + L-Glutamate + H+ + 5'-Phosphoribosylformylglycinamidine | cytosol | 6.3.5.3 | TBIS_RS16595 and TBIS_RS16610 and TBIS_RS16605 | -
IMP 1,2-hydrolase (decyclizing) | H2O + IMP <=> FAICAR | cytosol | 2.1.2.3, 3.5.4.10 | TBIS_RS03305 | -
Inosine 5'-monophosphate phosphohydrolase | H2O + IMP => Phosphate + Inosine | cytosol | 3.1.3.5, 3.1.3.99 | TBIS_RS02265 | -
inosine:phosphate alpha-D-ribosyltransferase | Phosphate + Inosine <=> HYXN + Ribose 1-phosphate | cytosol | 2.4.2.1, 2.4.2.15 | TBIS_RS03440 and TBIS_RS13320 | -
hypoxanthine:NAD+ oxidoreductase | H2O + NAD + HYXN <=> NADH + H+ + XAN | cytosol | 1.17.1.4 | TBIS_RS06210 or TBIS_RS06680 or TBIS_RS06685 | -
xanthine:NAD+ oxidoreductase | H2O + NAD + XAN => NADH + H+ + Urate | cytosol | 1.1.1.204, 1.17.1.4 | TBIS_RS06685 and TBIS_RS06210 and TBIS_RS06680 | -
XMP:pyrophosphate phosphoribosyltransferase | PRPP + XAN => PPi + H+ + XMP | cytosol | 2.4.2.22, 2.4.2.8 | TBIS_RS17175 | -
Xanthosine-5'-phosphate:L-glutamine amido-ligase (AMP-forming) | H2O + ATP + L-Glutamine + XMP => PPi + AMP + L-Glutamate + 3 H+ + GMP | cytosol | 6.3.5.2 | TBIS_RS03140 | -
ATP:GMP phosphotransferase | ATP + H+ + GMP <=> ADP + GDP | cytosol | 2.7.4.8 | TBIS_RS06810 | -
Xanthosine 5'-phosphate phosphohydrolase | H2O + XMP => Phosphate + Xanthosine | cytosol | 3.1.3.5 | TBIS_RS02265 | -
Xanthosine:orthophosphate ribosyltransferase | Phosphate + Xanthosine <=> XAN + Ribose 1-phosphate | cytosol | 2.4.2.-, 2.4.2.1 | TBIS_RS03440 and TBIS_RS13320 | -
Adenosine:phosphate alpha-D-ribosyltransferase | Phosphate + Adenosine <=> Adenine + Ribose 1-phosphate | cytosol | 2.4.2.1 | TBIS_RS03440 and TBIS_RS13320 | -
AMP:diphosphate phospho-D-ribosyltransferase | PRPP + Adenine => PPi + AMP + H+ | cytosol | 2.4.2.7, 2.4.2.8 | TBIS_RS10205 | -
Deoxyadenosine:orthophosphate ribosyltransferase | Phosphate + Deoxyadenosine <=> Adenine + deoxyribose-1-phosphate | cytosol | 2.4.2.1 | TBIS_RS03440 and TBIS_RS13320 | -
Deoxyinosine:orthophosphate ribosyltransferase | Phosphate + Deoxyinosine <=> HYXN + deoxyribose-1-phosphate | cytosol | 2.4.2.1, 2.4.2.4 | TBIS_RS03440 and TBIS_RS13320 | -
IMP:NAD+ oxidoreductase | H2O + NAD + IMP <=> NADH + H+ + XMP | cytosol | 1.1.1.205 | TBIS_RS08045 and TBIS_RS03110 and TBIS_RS08215 and TBIS_RS12070 | -
Guanine aminohydrolase | H2O + H+ + Guanine => NH3 + XAN | cytosol | 3.5.4.3 | TBIS_RS06690 | -
Allantoate amidinohydrolase | H2O + Allantoate <=> Urea + Ureidoglycolate | cytosol | 3.5.3.4 | TBIS_RS12835 | -
Urea amidohydrolase | H2O + 2 H+ + Urea => CO2 + 2 NH3 | cytosol | 3.5.1.5 | TBIS_RS12935 and TBIS_RS07730 and TBIS_RS07735 and TBIS_RS12940 | -
rxn04457 | 5-Hydroxy-2-oxo-4-ureido-2,5-dihydro-1H-imidazole-5-carboxylate => CO2 + (R)-Allantoin | cytosol | - | - | -
5-phosphoribosylamine:diphosphate phospho-alpha-D-ribosyltransferase (glutamate-amidating) | H2O + L-Glutamine + PRPP => PPi + L-Glutamate + H+ + 5-Phosphoribosylamine | cytosol | 2.4.2.14 | TBIS_RS16630 | -
5-Phospho-D-ribosylamine:glycine ligase (ADP-forming) | ATP + Glycine + 5-Phosphoribosylamine => ADP + Phosphate + H+ + GAR | cytosol | 6.3.4.13 | TBIS_RS00865 | -
ATP:GDP phosphotransferase | ATP + GDP <=> ADP + GTP | cytosol | 2.7.4.6 | TBIS_RS12235 | -
Adenosine 5'-monophosphate phosphohydrolase | H2O + AMP => Phosphate + Adenosine | cytosol | 3.1.3.5 | TBIS_RS02265 | -
ATP:adenosine 5'-phosphotransferase | ATP + Adenosine <=> ADP + AMP + H+ | cytosol | 2.7.1.20, 2.7.1.74 | TBIS_RS06440 | -
Adenosine aminohydrolase | H2O + H+ + Adenosine => NH3 + Inosine | cytosol | 3.5.4.4 | TBIS_RS07165 and TBIS_RS03425 | -
ATP:(d)GMP phosphotransferase | ATP + H+ + dGMP <=> ADP + dGDP | cytosol | 2.7.4.12, 2.7.4.8 | TBIS_RS06810 | -
ATP:dGDP phosphotransferase | ATP + dGDP <=> ADP + dGTP | cytosol | 2.7.4.6 | TBIS_RS12235 | -
1-(5-Phosphoribosyl)-5-amino-4-carboxyimidazole:L-aspartate ligase (ADP-forming) | ATP + L-Aspartate + 5'-Phosphoribosyl-4-carboxy-5-aminoimidazole => ADP + Phosphate + H+ + SAICAR | cytosol | 6.3.2.6 | TBIS_RS00860 | -
ATP:IDP phosphotransferase | ATP + IDP <=> ADP + ITP | cytosol | 2.7.4.6 | TBIS_RS12235 | -
ADPribose ribophosphohydrolase | H2O + ADPribose => AMP + 2 H+ + ribose-5-phosphate | cytosol | 3.6.1.-, 3.6.1.13, 3.6.1.21 | TBIS_RS07425 and TBIS_RS15635 and TBIS_RS01720 | -
ATP:sulfate adenylyltransferase | ATP + Sulfate <=> PPi + APS | cytosol | 2.7.7.4 | TBIS_RS15650 or TBIS_RS15645 | -
ATP:adenylylsulfate 3'-phosphotransferase | ATP + APS <=> ADP + 3-phosphoadenylylsulfate + H+ | cytosol | 2.7.1.25 | TBIS_RS15580 | -
ATP:GTP 3'-diphosphotransferase | ATP + GTP <=> AMP + 2 H+ + Guanosine 5'-triphosphate,3'-diphosphate | cytosol | 2.7.6.5 | TBIS_RS10200 | -
ATP diphosphate-lyase (cyclizing; 3',5'-cyclic-AMP-forming) | ATP => PPi + H+ + cAMP | cytosol | 4.6.1.1 | (TBIS_RS03525 and TBIS_RS00270) or (TBIS_RS03525 and TBIS_RS00270) | -
ATP:dAMP phosphotransferase | ATP + H+ + dAMP <=> ADP + dADP | cytosol | 2.7.4.11, 2.7.4.3 | TBIS_RS02915 | -
ATP:dADP phosphotransferase | ATP + dADP <=> ADP + dATP | cytosol | 2.7.4.6 | TBIS_RS12235 | -
2'-Deoxyadenosine 5'-monophosphate phosphohydrolase | H2O + dAMP => Phosphate + Deoxyadenosine | cytosol | 3.1.3.5 | TBIS_RS02265 | -
Deoxyadenosine aminohydrolase | H2O + H+ + Deoxyadenosine => NH3 + Deoxyinosine | cytosol | 3.5.4.4 | TBIS_RS07165 and TBIS_RS03425 | -
ATP:carbamate phosphotransferase | ATP + CO2 + NH3 <=> ADP + 2 H+ + Carbamoylphosphate | cytosol | 2.7.2.2 | TBIS_RS10975 | -
2'-Deoxyadenosine 5'-triphosphate:oxydized-thioredoxin 2'-oxidoreductase | ATP + trdrd => H2O + dATP + trdox | cytosol | 1.17.4.2 | - | -

Genes: TBIS_RS17175, TBIS_RS03440, TBIS_RS13320, TBIS_RS08865, TBIS_RS06210, TBIS_RS06680, TBIS_RS06685, TBIS_RS15580, TBIS_RS02915, TBIS_RS02265, TBIS_RS03560, TBIS_RS03565, TBIS_RS03140, TBIS_RS12835, TBIS_RS12825, TBIS_RS10205, TBIS_RS16630, TBIS_RS12235, TBIS_RS00895, TBIS_RS05920, TBIS_RS06810, TBIS_RS00860, TBIS_RS03305, TBIS_RS07425, TBIS_RS15635, TBIS_RS01720, TBIS_RS00865, TBIS_RS15650, TBIS_RS15645, TBIS_RS10200, TBIS_RS03525, TBIS_RS00270, TBIS_RS12935, TBIS_RS07730, TBIS_RS07735, TBIS_RS12940, TBIS_RS16635, TBIS_RS08045, TBIS_RS03110, TBIS_RS08215, TBIS_RS12070, TBIS_RS16595, TBIS_RS16610, TBIS_RS16605, TBIS_RS06440, TBIS_RS10975, TBIS_RS06690, TBIS_RS03300, TBIS_RS07165, TBIS_RS03425

Subsystem: Purine metabolism